Fatty acid biosynthesis in Chlamydomonas reinhardtii
Subsystem of Chlamydomonas_reinhardtii_SEED_model (dengxiao01/model_contorl), a genome-scale metabolic model of Chlamydomonas reinhardtii. It holds 25 reactions and 15 genes.
The model file names no subsystems; reactions are grouped by the subsystem or pathway that their identifiers have in BiGG, VMH, KEGG or MetaCyc, so a group may be only a fragment of its pathway.

- ATP + Acetyl-CoA + H2CO3 ⇌ ADP + Phosphate + H+ + Malonyl-CoA in the cytosol_0. Acetyl-CoA:carbon-dioxide ligase (ADP-forming) (EC 6.4.1.2), encoded by Cre08.g373050.t1.1 or Cre08.g373050.t1.1 or Cre08.g373050.t1.1.
- ATP + Acetyl-CoA + H2CO3 ⇌ ADP + Phosphate + H+ + Malonyl-CoA in the stroma_0. Acetyl-CoA:carbon-dioxide ligase (ADP-forming) (EC 6.4.1.2), encoded by Cre08.g373050.t1.1 or Cre08.g373050.t1.1 or Cre12.g519100.t1.2 or Cre12.g484000.t1.2 or Cre08.g373050.t1.1.
- H+ + Malonyl-CoA + ACP ⇌ CoA + Malonyl-acyl-carrierprotein- in the stroma_0. Malonyl CoA acyl carrier protein S malonyltransferase d0 (EC 2.3.1.39, 2.3.1.85, 2.3.1.86), encoded by Cre02.g088250.t1.2 or Cre14.g621650.t1.1.
- Octanoyl-ACP + Malonyl-acyl-carrierprotein- → CO2 + 3-oxodecanoyl-acp + ACP in the stroma_0. Octanoyl acyl carrier protein malonyl acyl carrier protein C acyltransferase decarboxylating d0 (EC 2.3.1.179, 2.3.1.180, 2.3.1.41), encoded by Cre11.g467723.t1.1 or Cre07.g335300.t1.2.
- NADPH + H+ + 3-oxodecanoyl-acp → NADP + (R)-3-Hydroxydecanoyl-[acyl-carrier protein] in the stroma_0. (3R)-3-Hydroxydecanoyl-[acyl-carrier-protein]:NADP+ oxidoreductase (EC 1.1.1.100, 2.3.1.85, 2.3.1.86), encoded by Cre07.g315750.t1.2 or Cre03.g172000.t1.2.
- Dodecanoyl-ACP + Malonyl-acyl-carrierprotein- → CO2 + 3-oxotetradecanoyl-acp + ACP in the stroma_0. dodecanoyl acyl carrier protein malonyl acyl carrier protein C acyltransferase decarboxylating d0 (EC 2.3.1.179, 2.3.1.180, 2.3.1.41), encoded by Cre11.g467723.t1.1 or Cre07.g335300.t1.2.
- NADP + HMA ⇌ NADPH + 3-oxotetradecanoyl-acp in the stroma_0. 3R 3 Hydroxytetradecanoyl acyl carrier protein NADP plus oxidoreductase d0 (EC 1.1.1.100, 2.3.1.85, 2.3.1.86), encoded by Cre07.g315750.t1.2 or Cre03.g172000.t1.2.
- Butyryl-ACP + Malonyl-acyl-carrierprotein- → CO2 + 3-Oxohexanoyl-[acp] + ACP in the stroma_0. butyryl acyl carrier protein malonyl acyl carrier protein C acyltransferase decarboxylating d0 (EC 2.3.1.179, 2.3.1.180, 2.3.1.41), encoded by Cre11.g467723.t1.1 or Cre07.g335300.t1.2.
- NADP + D-3-Hydroxyhexanoyl-[acp] ⇌ NADPH + 3-Oxohexanoyl-[acp] in the stroma_0. (3R)-3-Hydroxyhexanoyl-[acyl-carrier-protein]:NADP+ oxidoreductase (EC 1.1.1.100, 2.3.1.85, 2.3.1.86), encoded by Cre07.g315750.t1.2 or Cre03.g172000.t1.2.
- Decanoyl-ACP + Malonyl-acyl-carrierprotein- → CO2 + 3-oxododecanoyl-acp + ACP in the stroma_0. Decanoyl acyl carrier protein malonyl acyl carrier protein C acyltransferase decarboxylating d0 (EC 2.3.1.179, 2.3.1.180, 2.3.1.41), encoded by Cre11.g467723.t1.1 or Cre07.g335300.t1.2.
- NADP + D-3-Hydroxydodecanoyl-[acp] ⇌ NADPH + 3-oxododecanoyl-acp in the stroma_0. (3R)-3-Hydroxydodecanoyl-[acyl-carrier-protein]:NADP+ oxidoreductase (EC 1.1.1.100, 2.3.1.85, 2.3.1.86), encoded by Cre07.g315750.t1.2 or Cre03.g172000.t1.2.
- H+ + Hexanoyl-ACP + Malonyl-acyl-carrierprotein- → CO2 + 3-oxooctanoyl-acp + ACP in the stroma_0. hexanoyl acyl carrier protein malonyl acyl carrier protein C acyltransferase decarboxylating d0 (EC 2.3.1.179, 2.3.1.180, 2.3.1.41), encoded by Cre11.g467723.t1.1 or Cre07.g335300.t1.2.
- Acetyl-CoA + Malonyl-acyl-carrierprotein- → CoA + CO2 + Acetoacetyl-ACP in the stroma_0. FabH_d0 (EC 2.3.1.180), encoded by Cre04.g216950.t1.2.
- ATP + CoA + Palmitate → PPi + AMP + H+ + Palmitoyl-CoA in the stroma_0. Palmitate:CoA ligase (AMP-forming) (EC 6.2.1.3), encoded by Cre03.g182050.t1.2 or Cre13.g566650.t1.2 or Cre12.g507400.t1.2.
- ATP + CoA + Palmitate → PPi + AMP + H+ + Palmitoyl-CoA in the endoplasmic_Reticulum_0. Palmitate:CoA ligase (AMP-forming) (EC 6.2.1.3), encoded by Cre03.g182050.t1.2 or Cre13.g566650.t1.2 or Cre12.g507400.t1.2.
- ATP + CoA + Palmitate → PPi + AMP + H+ + Palmitoyl-CoA in the peroxisome_0. Palmitate:CoA ligase (AMP-forming) (EC 6.2.1.3), encoded by Cre03.g182050.t1.2 or Cre13.g566650.t1.2 or Cre12.g507400.t1.2.
- NADH + H+ + (2E)-Octenoyl-[acp] → NAD + Octanoyl-ACP in the stroma_0. Octanoyl acyl carrier protein malonyl CoA C acyltransferasedecarboxylating oxoacyl and enoyl reducing d0 (EC 1.3.1.9, 2.3.1.86), encoded by Cre06.g294950.t1.1.
- D-3-Hydroxyhexanoyl-[acp] ⇌ H2O + (2E)-Hexenoyl-[acp] in the stroma_0. (3R)-3-Hydroxybutanoyl-[acyl-carrier-protein] hydro-lyase (EC 2.3.1.85, 2.3.1.86, 4.2.1.58), encoded by Cre03.g208050.t1.2.
- NADH + H+ + (2E)-Hexenoyl-[acp] → NAD + Hexanoyl-ACP in the stroma_0. Hexanoyl acyl carrier protein malonyl CoA C acyltransferasedecarboxylating oxoacyl and enoyl reducing d0 (EC 1.3.1.9, 2.3.1.86), encoded by Cre06.g294950.t1.1.
- D-3-Hydroxydodecanoyl-[acp] ⇌ H2O + (2E)-Dodecenoyl-[acp] in the stroma_0. (3R)-3-Hydroxybutanoyl-[acyl-carrier-protein] hydro-lyase (EC 2.3.1.85, 2.3.1.86, 4.2.1.58), encoded by Cre03.g208050.t1.2.
- NADH + 2 H+ + (2E)-Dodecenoyl-[acp] → NAD + Dodecanoyl-ACP in the stroma_0. Dodecanoyl acyl carrier protein malonyl CoA C acyltransferasedecarboxylating oxoacyl and enoyl reducing d0 (EC 1.3.1.9, 2.3.1.86), encoded by Cre06.g294950.t1.1.
- H2O + Dodecanoyl-ACP → H+ + ddca + ACP in the stroma_0. Dodecanoyl-[acyl-carrier-protein] hydrolase (EC 3.1.2.14, 3.1.2.21), encoded by unknown gene.
- HMA ⇌ H2O + (2E)-Tetradecenoyl-[acp] in the stroma_0. (3R)-3-Hydroxypalmitoyl-[acyl-carrier-protein] hydro-lyase (EC 2.3.1.85, 2.3.1.86, 4.2.1.59), encoded by Cre03.g208050.t1.2.
- NADH + H+ + (2E)-Octadecenoyl-[acp] → NAD + Stearoyl-[acyl-carrier protein] in the stroma_0. rxn07579 (EC 1.3.1.-, 1.3.1.9), encoded by Cre06.g294950.t1.1.
- H2O + Stearoyl-[acyl-carrier protein] → H+ + ocdca + ACP in the stroma_0. rxn11700 (EC 3.1.2.14), encoded by unknown gene.

Genes: Cre08.g373050.t1.1, Cre12.g519100.t1.2, Cre12.g484000.t1.2, Cre03.g182050.t1.2, Cre13.g566650.t1.2, Cre12.g507400.t1.2, Cre06.g294950.t1.1, Cre03.g208050.t1.2, Cre07.g315750.t1.2, Cre03.g172000.t1.2, Cre11.g467723.t1.1, Cre07.g335300.t1.2, Cre02.g088250.t1.2, Cre14.g621650.t1.1, Cre04.g216950.t1.2